eciCW773-basic (HanhanXioyoge/ECOMAP): Transport, Outer Membrane Porin
Organism: Corynebacterium glutamicum ATCC 13032
57 reactions and 6 genes.
The model file names no subsystems; reactions are grouped by the subsystem or pathway that their identifiers have in BiGG, VMH, KEGG or MetaCyc, so a group may be only a fragment of its pathway.

1. meso-2,6-Diaminoheptanedioate transport via diffusion (26DAHtex)
   meso-2,6-Diaminoheptanedioate [extracellular space] <-> meso-2,6-Diaminoheptanedioate [cytosol]

2. 3AMP transport via diffusion (3AMPtex)
   3'-AMP [extracellular space] <-> 3'-AMP [cytosol]

3. 3CMP transport via diffusion (3CMPtex)
   3'-cmp [extracellular space] <-> 3'-cmp [cytosol]

4. 3GMP transport via diffusion (3GMPtex)
   3'-GMP [extracellular space] <-> 3'-GMP [cytosol]

5. 3UMP transport via diffusion (3UMPtex)
   3'-UMP [extracellular space] <-> 3'-UMP [cytosol]

6. 4-aminobutyrate transport via diffusion (ABUTtex)
   4-Aminobutanoate [extracellular space] <-> 4-Aminobutanoate [cytosol]
   Genes: Cgl1027

7. N-acetyl-D-glucosamine 1-phosphate transport via diffusion (ACGAM1Ptex)
   N-Acetyl-D-glucosamine 1-phosphate [extracellular space] <-> N-Acetyl-D-glucosamine 1-phosphate [cytosol]

8. N-Acetyl-D-glucosamine transport via diffusion (ACGAtex)
   N-Acetyl-D-glucosamine [extracellular space] <-> N-Acetyl-D-glucosamine [cytosol]

9. N-acetyl-D-mannosamine transport via diffusion (ACMANAtex)
   N-Acetyl-D-mannosamine [extracellular space] <-> N-Acetyl-D-mannosamine [cytosol]

10. O-Acetyl-L-serine transport via diffusion (ACSERtex)
   O-Acetyl-L-serine [extracellular space] <-> O-Acetyl-L-serine [cytosol]

11. D-alanyl-D-alanine (DalaDala) transport via diffusion (ALAALAtex)
   D-Alanyl-D-alanine [extracellular space] <-> D-Alanyl-D-alanine [cytosol]

12. L-alanine transport via diffusion (ALAtex)
   L-Alanine [extracellular space] <-> L-Alanine [cytosol]

13. AMP transport via diffusion (AMPtex)
   AMP [extracellular space] <-> AMP [cytosol]

14. beta-alanine transport via diffusion (BALAtex)
   beta-Alanine [extracellular space] <-> beta-Alanine [cytosol]

15. L-Cysteinylglycine transport via diffusion (CGLYtex)
   Cys-Gly [extracellular space] <-> Cys-Gly [cytosol]

16. citrate transport via diffusion (CITtex)
   Citrate [extracellular space] <-> Citrate [cytosol]

17. copper (Cu+1) transport via diffusion (CUtex)
   Cu+ [extracellular space] <-> Cu+ [cytosol]

18. Cyanide transport via diffusion (CYANtex)
   Hydrogen cyanide [extracellular space] <-> Hydrogen cyanide [cytosol]

19. D-Alanine transport via diffusion (DALAtex)
   D-Alanine [extracellular space] <-> D-Alanine [cytosol]

20. dAMP transport via diffusion (DAMPtex)
   dAMP [extracellular space] <-> dAMP [cytosol]

21. dCMP transport via diffusion (DCMPtex)
   dCMP [extracellular space] <-> dCMP [cytosol]

22. dGMP transport via diffusion (DGMPtex)
   dGMP [extracellular space] <-> dGMP [cytosol]

23. deoxyguanosine transport via diffusion (DGSNtex)
   Deoxyguanosine [extracellular space] <-> Deoxyguanosine [cytosol]

24. dIMP transport via diffusion (DIMPtex)
   dIMP [extracellular space] <-> dIMP [cytosol]

25. deoxyinosine transport via diffusion (DINStex)
   Deoxyinosine [extracellular space] <-> Deoxyinosine [cytosol]

26. Dimethyl sulfoxide transport via diffusion (DMSOtex)
   Dimethyl sulfoxide [extracellular space] <-> Dimethyl sulfoxide [cytosol]

27. Dimethyl sulfide transport via diffusion (DMStex)
   Dimethyl sulfide [extracellular space] <-> Dimethyl sulfide [cytosol]

28. dTMP transport via diffusion (DTMPtex)
   dTMP [extracellular space] <-> dTMP [cytosol]

29. dUMP transport via diffusion (DUMPtex)
   dUMP [extracellular space] <-> dUMP [cytosol]

30. ethanolamine transport via diffusion (extracellular) (ETHAtex)
   Ethanolamine [extracellular space] <-> Ethanolamine [cytosol]

31. fructose 6-phosphate transport via diffusion (F6Ptex)
   D-Fructose 6-phosphate [extracellular space] <-> D-Fructose 6-phosphate [cytosol]

32. iron (III) transport via diffusion (FE3tex)
   Fe3+ [extracellular space] <-> Fe3+ [cytosol]

33. D-fructose transport via diffusion (FRUtex)
   D-Fructose [extracellular space] <-> D-Fructose [cytosol]

34. Fumarate transport via diffusion (FUMtex)
   Fumarate [extracellular space] <-> Fumarate [cytosol]

35. D-glucose 1-phosphate transport via diffusion (G1Ptex)
   D-Glucose 1-phosphate [extracellular space] <-> D-Glucose 1-phosphate [cytosol]

36. glycero-3-phosphoethanolamine transport via diffusion (G3PEtex)
   sn-Glycero-3-phosphoethanolamine [extracellular space] <-> sn-Glycero-3-phosphoethanolamine [cytosol]

37. glycerophoglycerol transport via diffusion (G3PGtex)
   Glycerophosphoglycerol [extracellular space] <-> Glycerophosphoglycerol [cytosol]

38. glycero-3-phospho-1-inositol transport via diffusion (G3PItex)
   sn-Glycero-3-phospho-1-inositol [extracellular space] <-> sn-Glycero-3-phospho-1-inositol [cytosol]

39. glycerophosphserine transport via diffusion (G3PStex)
   Glycerophosphoserine [extracellular space] <-> Glycerophosphoserine [cytosol]

40. glucose 6-phosphate transport via diffusion (G6Ptex)
   D-Glucose 6-phosphate [extracellular space] <-> D-Glucose 6-phosphate [cytosol]

41. D-galactose 1-phosphate transport via diffusion (GAL1Ptex)
   alpha-D-Galactose 1-phosphate [extracellular space] <-> alpha-D-Galactose 1-phosphate [cytosol]

42. D-glucosamine 6-phosphate transport via diffusion (GAMAN6Ptex)
   D-Glucosamine 6-phosphate [extracellular space] <-> D-Glucosamine 6-phosphate [cytosol]

43. D-glucosamine transport via diffusion (GAMtex)
   D-Glucosamine [extracellular space] <-> D-Glucosamine [cytosol]

44. D-glucuronate 1-phosphate transport via diffusion (GLCUR1Ptex)
   D-Glucuronate 1-phosphate [extracellular space] <-> D-Glucuronate 1-phosphate [cytosol]

45. L-glutamate transport via diffusion (GLUtex)
   L-Glutamate [extracellular space] <-> L-Glutamate [cytosol]

46. Glycerol-3-phosphate transport via diffusion (GLYC3Ptex)
   Glycerol 3-phosphate [extracellular space] <-> Glycerol 3-phosphate [cytosol]

47. Glycine transport via diffusion (GLYtex)
   Glycine [extracellular space] <-> Glycine [cytosol]

48. GMP transport via diffusion (GMPtex)
   GMP [extracellular space] <-> GMP [cytosol]

49. guanosine transport via diffusion (GSNtex)
   Guanosine [extracellular space] <-> Guanosine [cytosol]

50. glutathione transport via diffusion (GTHRDtex)
   Reduced glutathione [extracellular space] <-> Reduced glutathione [cytosol]

51. h2s transport via diffusion (H2Stex)
   Hydrogen sulfide [extracellular space] <-> Hydrogen sulfide [cytosol]

52. L-homoserine transport via diffusion (HOMtex)
   L-Homoserine [extracellular space] <-> L-Homoserine [cytosol]

53. sodium transport via diffusion (NAtex)
   Sodium [extracellular space] <-> Sodium [cytosol]

54. nitrate transport via diffusion (NO3tex)
   Nitrate [extracellular space] <-> Nitrate [cytosol]
   Genes: Cgl1190

55. nitric oxide transport via diffusion (NOtex)
   Nitric oxide [extracellular space] <-> Nitric oxide [cytosol]

56. superoxide anion transport via diffusion (O2Stex)
   Superoxide anion [extracellular space] <-> Superoxide anion [cytosol]

57. phospho-L-serine transport via diffusion (PSERtex)
   O-Phospho-L-serine [extracellular space] <-> O-Phospho-L-serine [cytosol]
   Genes: Cgl0296 or Cgl0575 or Cgl0876 or Cgl1093

Genes: Cgl1027, Cgl1190, Cgl0296, Cgl0575, Cgl0876, Cgl1093